CA2 (SystemsBioinformatics/pub-data): Nucleotide Salvage Pathway
Organism: Pseudomonas putida KT2440
98 reactions and 75 genes.
The model file names no subsystems; reactions are grouped by the subsystem or pathway that their identifiers have in BiGG, VMH, KEGG or MetaCyc, so a group may be only a fragment of its pathway.

- ATP + AMP <-> 2 ADP in the cytosol. Adenylate kinase (EC 2.7.4.3), encoded by PP_1506. BioCyc: META:ADENYL-KIN-RXN
BioPath Reaction: RXN00680
MetaNetX (MNX) Equation: MNXR479
KEGG Reaction: R00127
RHEA: 12973;12974;12975;12976
UniPathway Reaction: UCR00127;UER00649
- ATP -> Diphosphate + CAMP in the cytosol. Adenylate cyclase (EC 4.6.1.1), encoded by PP_0320 or PP_5222. BioCyc: META:ADENYLATECYC-RXN
BioPath Reaction: RXN00614;RXN00966
MetaNetX (MNX) Equation: MNXR485
RHEA: 15389;15390;15391;15392
KEGG Reaction: R00089
- H2O + CAMP -> H+ + AMP in the cytosol. 3',5'-cyclic-nucleotide phosphodiesterase (EC 3.1.4.53), encoded by PP_3672. BioCyc: META:RXN0-5038
BioPath Reaction: RXN00287;RXN00358
MetaNetX (MNX) Equation: MNXR4127
KEGG Reaction: R00191
RHEA: 25277;25278;25279;25280
UniPathway Reaction: UCR00191;UER00747
- H2O + AMP -> Adenine + Alpha-D-Ribose 5-phosphate in the cytosol. AMP nucleosidase (EC 3.2.2.4), encoded by PP_4779. BioPath Reaction: RXN00233
MetaNetX (MNX) Equation: MNXR68363
- Adenine + 5-Phospho-alpha-D-ribose 1-diphosphate -> AMP + Diphosphate in the cytosol. Adenine phosphoribosyltransferase (EC 2.4.2.8), encoded by PP_4266. BioCyc: META:ADENPRIBOSYLTRAN-RXN
BioPath Reaction: RXN01461
MetaNetX (MNX) Equation: MNXR68290
KEGG Reaction: R00190
RHEA: 16609;16610;16611;16612
UniPathway Reaction: UCR00190;UER00646
- 2 ATP + H+ -> Diphosphate + P1,P4-Bis(5'-adenosyl) tetraphosphate in the cytosol. Ap4A synthetase (EC 2.7.7), no gene assigned. RHEA: 34935;34936;34937;34938
MetaNetX (MNX) Equation: MNXR57293
BioCyc: META:RXN0-5208
- H2O + P1,P4-Bis(5'-adenosyl) tetraphosphate -> 2 ADP + 2 H+ in the cytosol. Ap4A hydrolase (EC 3.6.1.41), encoded by PP_0399. RHEA: 24252;24253;24254;24255
BioCyc: META:3.6.1.41-RXN
MetaNetX (MNX) Equation: MNXR734
KEGG Reaction: R00125
- ATP + H2O + H+ -> Ammonium + ITP in the cytosol. ATP amine hydrolysis (spontaneous) (EC 3.5.4.18), spontaneous (no gene). MetaNetX (MNX) Equation: MNXR81781
- H2O + ITP -> Phosphate + H+ + IDP in the cytosol. Nucleoside-triphosphatase (ITP) (EC 3.6.1.5), encoded by PP_4903. RHEA: 28330;28331;28332;28333
BioCyc: META:RXN0-5073
MetaNetX (MNX) Equation: MNXR69556
KEGG Reaction: R00719
- H2O + ITP -> H+ + Diphosphate + IMP in the cytosol. Nucleoside triphosphate pyrophosphorylase (itp) (EC 3.6.1.8), encoded by PP_5100. BioCyc: META:RXN0-6382
MetaNetX (MNX) Equation: MNXR3904
RHEA: 29399;29400;29401;29402
KEGG Reaction: R00720
- H2O + IMP -> Phosphate + Inosine in the cytosol. 5'-nucleotidase (IMP) (EC 3.1.3.5), encoded by PP_1620. BioCyc: META:RXN-7607
BioPath Reaction: RXN00833
MetaNetX (MNX) Equation: MNXR3873
RHEA: 27718;27719;27720;27721
KEGG Reaction: R01126
- H2O + Inosine -> Hypoxanthine + D-Ribose in the cytosol. Inosine hydrolase (EC 3.2.2.8), encoded by PP_2460. RHEA: 16657;16658;16659;16660
BioCyc: META:INOSINE-NUCLEOSIDASE-RXN
MetaNetX (MNX) Equation: MNXR69281
KEGG Reaction: R01770
- H2O + NAD+ + Hypoxanthine -> H+ + NADH + Xanthine in the cytosol. Hypoxanthine dehydrogenase (EC 1.17.1.4), encoded by PP_2477 or PP_2480 or PP_3947 or PP_4230 or PP_4233 or (PP_3309 and PP_3310) or (PP_4278 and PP_4279). BioCyc: META:RXN-7682
MetaNetX (MNX) Equation: MNXR3054
KEGG Reaction: R01768
RHEA: 24670;24671;24672;24673
UniPathway Reaction: UCR01768;UER00661
- H2O + NAD+ + Xanthine -> H+ + NADH + Urate in the cytosol. Xanthine dehydrogenase (EC 1.17.1.4), encoded by PP_2477 or PP_2480 or PP_3208 or PP_3947 or PP_4230 or PP_4233 or (PP_3309 and PP_3310) or (PP_4278 and PP_4279). BioCyc: META:RXN0-901
MetaNetX (MNX) Equation: MNXR5348
KEGG Reaction: R02103
RHEA: 16669;16670;16671;16672
UniPathway Reaction: UCR02103;UER00662
- 5-Phospho-alpha-D-ribose 1-diphosphate + Xanthine -> Diphosphate + Xanthosine 5'-phosphate in the cytosol. Xanthine phosphoribosyltransferase (EC 2.4.2.8), encoded by PP_5265. BioCyc: META:XANPRIBOSYLTRAN-RXN
BioPath Reaction: RXN01523
MetaNetX (MNX) Equation: MNXR70076
KEGG Reaction: R02142
RHEA: 10800;10801;10802;10803
UniPathway Reaction: UCR02142;UER00658
- H2O + Xanthosine 5'-phosphate -> Phosphate + Xanthosine in the cytosol. 5'-nucleotidase (XMP) (EC 3.1.3.5), encoded by PP_1620. BioCyc: META:XMPXAN-RXN
BioPath Reaction: RXN01499
MetaNetX (MNX) Equation: MNXR3872
RHEA: 28530;28531;28532;28533
KEGG Reaction: R02719
- H2O + Xanthosine -> D-Ribose + Xanthine in the cytosol. Xanthosine hydrolase (EC 3.2.2.1), encoded by PP_2460. RHEA: 27994;27995;27996;27997
BioCyc: META:RXN0-363
MetaNetX (MNX) Equation: MNXR70077
KEGG Reaction: R02143
- 5-Phospho-alpha-D-ribose 1-diphosphate + Hypoxanthine -> Diphosphate + IMP in the cytosol. Hypoxanthine phosphoribosyltransferase (Hypoxanthine) (EC 2.4.2.8), encoded by PP_0747. BioCyc: META:HYPOXANPRIBOSYLTRAN-RXN
BioPath Reaction: RXN01159
MetaNetX (MNX) Equation: MNXR69265
KEGG Reaction: R01132
RHEA: 17973;17974;17975;17976
UniPathway Reaction: UCR01132;UER00648
- Phosphate + Deoxyinosine <-> 2-Deoxy-D-ribose 1-phosphate + Hypoxanthine in the cytosol. Purine-nucleoside phosphorylase (Deoxyinosine) (EC 2.4.2.4), no gene assigned. RHEA: 27750;27751;27752;27753
BioCyc: META:DEOXYINOPHOSPHOR-RXN
MetaNetX (MNX) Equation: MNXR4527
KEGG Reaction: R02748
- H2O + H+ + Cytosine -> Ammonium + Uracil in the cytosol. Cytosine deaminase (EC 3.5.4.1), encoded by PP_1035 or PP_3189. MetaNetX (MNX) Equation: MNXR82063
- 5-Phospho-alpha-D-ribose 1-diphosphate + Uracil -> Diphosphate + UMP in the cytosol. Uracil phosphoribosyltransferase (EC 2.4.2.9), encoded by PP_0746 or PP_3238 or PP_4997. BioCyc: META:URACIL-PRIBOSYLTRANS-RXN
BioPath Reaction: RXN00460
MetaNetX (MNX) Equation: MNXR70061
KEGG Reaction: R00966
RHEA: 13017;13018;13019;13020
UniPathway Reaction: UCR00966;UER00636
- H2O + UMP -> Phosphate + Uridine in the cytosol. 5'-nucleotidase (UMP) (EC 3.1.3.5), encoded by PP_1620 or PP_5231. BioCyc: META:RXN-14025
BioPath Reaction: RXN01318
MetaNetX (MNX) Equation: MNXR3875
RHEA: 29359;29360;29361;29362
KEGG Reaction: R00963
- ATP + Uridine -> ADP + H+ + UMP in the cytosol. Uridine kinase  ATPUridine (EC 2.7.1.48), no gene assigned. BioCyc: META:URIDINEKIN-RXN
BioPath Reaction: RXN00986
MetaNetX (MNX) Equation: MNXR5306
KEGG Reaction: R00964
RHEA: 16825;16826;16827;16828
UniPathway Reaction: UCR00964;UER00637
- ATP + UMP <-> ADP + UDP in the cytosol. UMP kinase (EC 2.7.4.4), encoded by PP_1593 or PP_1771. BioCyc: META:RXN-12002
BioPath Reaction: RXN01502
MetaNetX (MNX) Equation: MNXR70052
KEGG Reaction: R00158
RHEA: 24400;24401;24402;24403
UniPathway Reaction: UCR00158;UER00274;UER00275
- ATP + CMP <-> ADP + CDP in the cytosol. Cytidylate kinase (CMP) (EC 2.7.4.25), encoded by PP_1771. BioCyc: META:RXN-11832
BioPath Reaction: RXN00034
MetaNetX (MNX) Equation: MNXR68619
KEGG Reaction: R00512
RHEA: 11600;11601;11602;11603
UniPathway Reaction: UCR00512;UER00641
- ATP + CDP <-> ADP + CTP in the cytosol. Nucleoside-diphosphate kinase (ATP:CDP) (EC 2.7.4.6), encoded by PP_0849. BioCyc: META:CDPKIN-RXN
BioPath Reaction: RXN01332
MetaNetX (MNX) Equation: MNXR69531
KEGG Reaction: R00570
RHEA: 25237;25238;25239;25240
UniPathway Reaction: UCR00570;UER00642
- H2O + CTP -> Phosphate + H+ + CDP in the cytosol. Nucleoside-triphosphatase (CTP) (EC 3.6.1.5), encoded by PP_4903. RHEA: 29387;29388;29389;29390
BioCyc: META:RXN-12195
MetaNetX (MNX) Equation: MNXR55788
KEGG Reaction: R00569
- Reduced thioredoxin + CDP -> H2O + Oxidized thioredoxin + DCDP in the cytosol. Ribonucleoside-diphosphate reductase (CDP) (EC 1.17.4.1), encoded by PP_0510 or PP_5215 or (PP_1177 and PP_1179). BioCyc: META:CDPREDUCT-RXN
MetaNetX (MNX) Equation: MNXR84122
KEGG Reaction: R02024
- ATP + DCMP <-> ADP + DCDP in the cytosol. Cytidylate kinase (dCMP) (EC 2.7.4.25), encoded by PP_1771. BioCyc: META:RXN-7913
BioPath Reaction: RXN00572
MetaNetX (MNX) Equation: MNXR68625
RHEA: 25094;25095;25096;25097
KEGG Reaction: R01665
- ATP + DCDP <-> ADP + DCTP in the cytosol. Nucleoside-diphosphate kinase (ATP:dCDP) (EC 2.7.4.6), encoded by PP_0849. BioCyc: META:DCDPKIN-RXN
BioPath Reaction: RXN00944
MetaNetX (MNX) Equation: MNXR69535
RHEA: 27678;27679;27680;27681
KEGG Reaction: R02326
- H2O + H+ + DCTP -> Ammonium + DUTP in the cytosol. DCTP deaminase (EC 3.5.4.13), encoded by PP_1100. MetaNetX (MNX) Equation: MNXR82166
- H2O + DUTP -> H+ + Diphosphate + DUMP in the cytosol. DUTP diphosphatase (EC 3.6.1.23), encoded by PP_5286. BioCyc: META:DUTP-PYROP-RXN
BioPath Reaction: RXN00353
MetaNetX (MNX) Equation: MNXR1816
KEGG Reaction: R02100
RHEA: 10248;10249;10250;10251
UniPathway Reaction: UCR02100;UER00666
- H2O + DUMP -> Phosphate + Deoxyuridine in the cytosol. 5'-nucleotidase (dUMP) (EC 3.1.3.89), encoded by PP_5231. RHEA: 29355;29356;29357;29358
BioCyc: META:RXN-14143
MetaNetX (MNX) Equation: MNXR3871
KEGG Reaction: R02102
- ATP + Deoxyuridine -> ADP + H+ + DUMP in the cytosol. Deoxyuridine kinase (ATP:Deoxyuridine) (EC 2.7.1.21), no gene assigned. BioCyc: META:DURIDKI-RXN
BioPath Reaction: RXN00622
MetaNetX (MNX) Equation: MNXR1812
RHEA: 28206;28207;28208;28209
KEGG Reaction: R02099
- DUMP + 5,10-Methylenetetrahydrofolate -> 7,8-Dihydrofolate + DTMP in the cytosol. Thymidylate synthase (EC 2.1.1.45), encoded by PP_2486 or PP_5141. RHEA: 12104;12105;12106;12107
BioPath Reaction: RXN00645
MetaNetX (MNX) Equation: MNXR5095
KEGG Reaction: R02101
- ATP + DTMP <-> ADP + DTDP in the cytosol. DTMP kinase (EC 2.7.4.9), encoded by PP_3363. BioCyc: META:DTMPKI-RXN
BioPath Reaction: RXN00496
MetaNetX (MNX) Equation: MNXR68764
RHEA: 13517;13518;13519;13520
KEGG Reaction: R02094
- ATP + DTDP <-> ADP + DTTP in the cytosol. Nucleoside-diphosphate kinase (ATP:dTDP) (EC 2.7.4.6), encoded by PP_0849. BioCyc: META:DTDPKIN-RXN
BioPath Reaction: RXN00420
MetaNetX (MNX) Equation: MNXR69532
RHEA: 27682;27683;27684;27685
KEGG Reaction: R02093
- H2O + DTTP -> H+ + Diphosphate + DTMP in the cytosol. Nucleoside triphosphate pyrophosphorylase (dttp) (EC 3.6.1.19), encoded by PP_1657. RHEA: 28534;28535;28536;28537
MetaNetX (MNX) Equation: MNXR3902
BioCyc: META:RXN0-5107
- H2O + DTMP -> Phosphate + Thymidine in the cytosol. 5'-nucleotidase (dTMP) (EC 3.1.3.89), encoded by PP_1620 or PP_5231. BioCyc: META:THYMIDYLATE-5-PHOSPHATASE-RXN
BioPath Reaction: RXN00100
MetaNetX (MNX) Equation: MNXR3878
RHEA: 11080;11081;11082;11083
KEGG Reaction: R01569
- ATP + Thymidine -> ADP + H+ + DTMP in the cytosol. Thymidine kinase (ATP:thymidine) (EC 2.7.1.21), no gene assigned. BioCyc: META:THYKI-RXN
BioPath Reaction: RXN01466
MetaNetX (MNX) Equation: MNXR5091
KEGG Reaction: R01567
RHEA: 19129;19130;19131;19132
UniPathway Reaction: UCR01567;UER00639
- ATP + DUDP <-> ADP + DUTP in the cytosol. Nucleoside-diphosphate kinase (ATP:dUDP) (EC 2.7.4.6), encoded by PP_0849. BioCyc: META:DUDPKIN-RXN
BioPath Reaction: RXN00303
MetaNetX (MNX) Equation: MNXR69534
RHEA: 28582;28583;28584;28585
KEGG Reaction: R02331
- H2O + DCTP -> H+ + Diphosphate + DCMP in the cytosol. Nucleoside triphosphate pyrophosphorylase (dctp) (EC 3.6.1.65), encoded by PP_0649 or PP_1657 or PP_3650. BioCyc: META:DCTP-PYROPHOSPHATASE-RXN
BioPath Reaction: RXN00999
MetaNetX (MNX) Equation: MNXR3898
RHEA: 22636;22637;22638;22639
KEGG Reaction: R01668
- H2O + DCMP -> Phosphate + Deoxycytidine in the cytosol. 5'-nucleotidase (dCMP) (EC 3.1.3.89), encoded by PP_1620. BioCyc: META:RXN0-5292
BioPath Reaction: RXN00066
MetaNetX (MNX) Equation: MNXR3876
RHEA: 29363;29364;29365;29366
KEGG Reaction: R01664
- CDP + Glutaredoxin (reduced) -> H2O + DCDP + Glutaredoxin (oxidized) in the cytosol. Ribonucleoside-diphosphate reductase (CDP) (glutaredoxin), encoded by PP_1081 or PP_5054. MetaNetX (MNX) Equation: MNXR84123
- H2O + CTP -> H+ + Diphosphate + CMP in the cytosol. Nucleoside triphosphate pyrophosphorylase (ctp) (EC 3.6.1.8), encoded by PP_0649 or PP_1657 or PP_3650. RHEA: 27762;27763;27764;27765
BioCyc: META:RXN0-383
MetaNetX (MNX) Equation: MNXR3899
KEGG Reaction: R00515
- CTP + Flavodoxin (reduced) - obsolete -> H2O + DCTP + Flavodoxin (oxidized) - obsolete in the cytosol. Ribonucleoside-triphosphate reductase (CTP) (flavodoxin), encoded by PP_1638 or PP_4646. MetaNetX (MNX) Equation: MNXR32351
- 2 H+ + CTP + 2 Flavodoxin reduced -> H2O + 2 Flavodoxin semi oxidized + DCTP in the cytosol. Ribonucleoside-triphosphate reductase (CTP) (flavodoxin), encoded by PP_1638. MetaNetX (MNX) Equation: MNXR84132
- 2 GTP -> 2 Diphosphate + Cyclic diguanosine monophosphate in the cytosol. Diguanylate cyclase, encoded by PP_0369 or PP_0563 or PP_0672 or PP_0798 or PP_1155 or PP_1340 or PP_1411 or PP_1983 or PP_2097 or PP_2354 or PP_2761 or PP_3319 or PP_3348 or PP_3452 or PP_3581 or PP_3663 or PP_3932 or PP_4670. MetaNetX (MNX) Equation: MNXR82264
- H2O + H+ + GTP -> Ammonium + XTP in the cytosol. GTP amine hydrolysis (spontaneous), spontaneous (no gene). MetaNetX (MNX) Equation: MNXR83077
- H2O + XTP -> H+ + Diphosphate + Xanthosine 5'-phosphate in the cytosol. Nucleoside triphosphate pyrophosphorylase (xtp) (EC 3.6.1.66), encoded by PP_5100. BioCyc: META:RXN0-1603
MetaNetX (MNX) Equation: MNXR3896
RHEA: 28610;28611;28612;28613
KEGG Reaction: R02720
- H2O + H+ + Guanine -> Ammonium + Xanthine in the cytosol. Guanine deaminase (EC 3.5.4.3), encoded by PP_4281. MetaNetX (MNX) Equation: MNXR83078
- 5-Phospho-alpha-D-ribose 1-diphosphate + Guanine -> Diphosphate + GMP in the cytosol. Guanine phosphoribosyltransferase (EC 2.4.2.8), encoded by PP_0747. BioCyc: META:GUANPRIBOSYLTRAN-RXN
BioPath Reaction: RXN00706
MetaNetX (MNX) Equation: MNXR69194
KEGG Reaction: R01229
RHEA: 25424;25425;25426;25427
UniPathway Reaction: UCR01229;UER00887
- ATP + GMP <-> ADP + GDP in the cytosol. Guanylate kinase (GMP:ATP) (EC 2.7.4.8), encoded by PP_5296. BioCyc: META:GUANYL-KIN-RXN
BioPath Reaction: RXN00728
MetaNetX (MNX) Equation: MNXR69138
RHEA: 20780;20781;20782;20783
KEGG Reaction: R00332
- H2O + GMP -> Phosphate + Guanosine in the cytosol. 5'-nucleotidase (GMP) (EC 3.1.3.5), encoded by PP_1620. BioCyc: META:RXN-7609
BioPath Reaction: RXN01476
MetaNetX (MNX) Equation: MNXR3882
RHEA: 27714;27715;27716;27717
KEGG Reaction: R01227
- H2O + 5-Phosphoguanylyl(3->5)guanosine -> H+ + 2 GMP in the cytosol. Linear diguanylate phosphodiesterase, no gene assigned. MetaNetX (MNX) Equation: MNXR83191
- ATP + GDP <-> ADP + GTP in the cytosol. Nucleoside-diphosphate kinase (ATP:GDP) (EC 2.7.4.6), encoded by PP_0849. BioCyc: META:GDPKIN-RXN
BioPath Reaction: RXN00134
MetaNetX (MNX) Equation: MNXR69528
RHEA: 27686;27687;27688;27689
KEGG Reaction: R00330
- ATP + UDP <-> ADP + UTP in the cytosol. Nucleoside-diphosphate kinase (ATP:UDP) (EC 2.7.4.6), encoded by PP_0849. BioCyc: META:UDPKIN-RXN
BioPath Reaction: RXN00251
MetaNetX (MNX) Equation: MNXR69530
KEGG Reaction: R00156
RHEA: 25098;25099;25100;25101
UniPathway Reaction: UCR00156;UER00276
- H2O + UTP -> H+ + Diphosphate + UMP in the cytosol. Nucleoside triphosphate pyrophosphorylase (utp) (EC 3.6.1.8), encoded by PP_1657. RHEA: 29395;29396;29397;29398
BioCyc: META:RXN-14139
MetaNetX (MNX) Equation: MNXR3903
KEGG Reaction: R00662
- UTP + Flavodoxin (reduced) - obsolete -> H2O + DUTP + Flavodoxin (oxidized) - obsolete in the cytosol. Ribonucleoside-triphosphate reductase (UTP) (flavodoxin), encoded by PP_1638 or PP_4646. MetaNetX (MNX) Equation: MNXR32353
- 2 H+ + 2 Flavodoxin reduced + UTP -> H2O + 2 Flavodoxin semi oxidized + DUTP in the cytosol. Ribonucleoside-triphosphate reductase (UTP) (flavodoxin), encoded by PP_1638. MetaNetX (MNX) Equation: MNXR84134
- ATP + H+ + Nicotinate D-ribonucleotide <-> Diphosphate + Deamino-NAD+ in the cytosol. Nicotinate-nucleotide adenylyltransferase (EC 2.7.7.18), encoded by PP_4810. BioCyc: META:NICONUCADENYLYLTRAN-RXN
BioPath Reaction: RXN00839
MetaNetX (MNX) Equation: MNXR3836
KEGG Reaction: R03005
RHEA: 22860;22861;22862;22863
UniPathway Reaction: UCR03005;UER00332
- H2O + Xanthosine 5'-phosphate -> Phosphate + Xanthosine in the periplasm. 5'-nucleotidase (XMP) (EC 3.1.3.5), encoded by PP_1414. BioCyc: META:XMPXAN-RXN
BioPath Reaction: RXN01499
MetaNetX (MNX) Equation: MNXR3872
RHEA: 28530;28531;28532;28533
KEGG Reaction: R02719
- H2O + IMP -> Phosphate + Inosine in the periplasm. 5'-nucleotidase (IMP) (EC 3.1.3.5), encoded by PP_1414. BioCyc: META:RXN-7607
BioPath Reaction: RXN00833
MetaNetX (MNX) Equation: MNXR3873
RHEA: 27718;27719;27720;27721
KEGG Reaction: R01126
- H2O + UMP -> Phosphate + Uridine in the periplasm. 5'-nucleotidase (UMP) (EC 3.1.3.5), encoded by PP_1414. BioCyc: META:RXN-14025
BioPath Reaction: RXN01318
MetaNetX (MNX) Equation: MNXR3875
RHEA: 29359;29360;29361;29362
KEGG Reaction: R00963
- H2O + DCMP -> Phosphate + Deoxycytidine in the periplasm. 5'-nucleotidase (dCMP) (EC 3.1.3.89), encoded by PP_1414. BioCyc: META:RXN0-5292
BioPath Reaction: RXN00066
MetaNetX (MNX) Equation: MNXR3876
RHEA: 29363;29364;29365;29366
KEGG Reaction: R01664
- H2O + CMP -> Phosphate + Cytidine in the cytosol. 5'-nucleotidase (CMP) (EC 3.1.3.91), encoded by PP_1620. BioCyc: META:RXN-14026
BioPath Reaction: RXN00103
MetaNetX (MNX) Equation: MNXR3877
RHEA: 29367;29368;29369;29370
KEGG Reaction: R00511
- ATP + Cytidine -> ADP + H+ + CMP in the cytosol. ATP:cytidine 5'-phosphotransferase (EC 2.7.1.48), no gene assigned. BioCyc: META:CYTIKIN-RXN
BioPath Reaction: RXN01333
MetaNetX (MNX) Equation: MNXR1376
KEGG Reaction: R00513
RHEA: 24674;24675;24676;24677
UniPathway Reaction: UCR00513;UER00640
- H2O + CMP -> Phosphate + Cytidine in the periplasm. 5'-nucleotidase (CMP) (EC 3.1.3.91), encoded by PP_1414. BioCyc: META:RXN-14026
BioPath Reaction: RXN00103
MetaNetX (MNX) Equation: MNXR3877
RHEA: 29367;29368;29369;29370
KEGG Reaction: R00511
- H2O + DTMP -> Phosphate + Thymidine in the periplasm. 5'-nucleotidase (dTMP) (EC 3.1.3.89), encoded by PP_1414. BioCyc: META:THYMIDYLATE-5-PHOSPHATASE-RXN
BioPath Reaction: RXN00100
MetaNetX (MNX) Equation: MNXR3878
RHEA: 11080;11081;11082;11083
KEGG Reaction: R01569
- H2O + DAMP -> Phosphate + Deoxyadenosine in the periplasm. 5'-nucleotidase (dAMP) (EC 3.1.3.89), encoded by PP_1414. BioCyc: META:RXN-14161
BioPath Reaction: RXN00095
MetaNetX (MNX) Equation: MNXR3879
RHEA: 29371;29372;29373;29374
KEGG Reaction: R02088
- H2O + AMP -> Phosphate + Adenosine in the cytosol. 5'-nucleotidase (AMP) (EC 3.1.3.5), encoded by PP_1620. BioCyc: META:AMP-DEPHOSPHORYLATION-RXN
BioPath Reaction: RXN01372
MetaNetX (MNX) Equation: MNXR3880
RHEA: 29375;29376;29377;29378
KEGG Reaction: R00183
- H2O + H+ + Adenosine -> Ammonium + Inosine in the cytosol. Adenosine deaminase (EC 3.5.4.4), encoded by PP_0591. MetaNetX (MNX) Equation: MNXR81551
- H2O + AMP -> Phosphate + Adenosine in the periplasm. 5'-nucleotidase (AMP) (EC 3.1.3.5), encoded by PP_1414. BioCyc: META:AMP-DEPHOSPHORYLATION-RXN
BioPath Reaction: RXN01372
MetaNetX (MNX) Equation: MNXR3880
RHEA: 29375;29376;29377;29378
KEGG Reaction: R00183
- H2O + DGMP -> Phosphate + Deoxyguanosine in the periplasm. 5'-nucleotidase (dGMP) (EC 3.1.3.89), encoded by PP_1414. BioCyc: META:RXN-14142
BioPath Reaction: RXN01381
MetaNetX (MNX) Equation: MNXR3881
RHEA: 29379;29380;29381;29382
KEGG Reaction: R01968
- H2O + GMP -> Phosphate + Guanosine in the periplasm. 5'-nucleotidase (GMP) (EC 3.1.3.5), encoded by PP_1414. BioCyc: META:RXN-7609
BioPath Reaction: RXN01476
MetaNetX (MNX) Equation: MNXR3882
RHEA: 27714;27715;27716;27717
KEGG Reaction: R01227
- H2O + GTP -> Phosphate + H+ + GDP in the cytosol. Nucleoside-triphosphatase (GTP) (EC 3.6.5.6), encoded by PP_4903. BioCyc: META:RXN0-5462
BioPath Reaction: RXN00950
MetaNetX (MNX) Equation: MNXR69558
RHEA: 19669;19670;19671;19672
KEGG Reaction: R00335
- H2O + GTP -> H+ + Diphosphate + GMP in the cytosol. Nucleoside triphosphate pyrophosphorylase (gtp) (EC 3.6.1.8), encoded by PP_1062 or PP_1348 or PP_1657. RHEA: 29391;29392;29393;29394
BioCyc: META:RXN-14140
MetaNetX (MNX) Equation: MNXR3897
KEGG Reaction: R00426
- ATP + H2O -> H+ + AMP + Diphosphate in the cytosol. Nucleoside triphosphate pyrophosphorylase (atp) (EC 3.6.1.8), encoded by PP_1657. RHEA: 14245;14246;14247;14248
BioCyc: META:ATP-PYROPHOSPHATASE-RXN
MetaNetX (MNX) Equation: MNXR3901
KEGG Reaction: R00087
- ADP + Reduced thioredoxin -> H2O + DADP + Oxidized thioredoxin in the cytosol. Ribonucleoside-diphosphate reductase (ADP) (EC 1.17.4.1), encoded by PP_0510 or PP_5215 or (PP_1177 and PP_1179). BioCyc: META:ADPREDUCT-RXN
MetaNetX (MNX) Equation: MNXR84118
KEGG Reaction: R02017
- ATP + DAMP <-> ADP + DADP in the cytosol. Deoxyadenylate kinase (EC 2.7.4.3), encoded by PP_0394 or PP_1506. BioCyc: META:DEOXYADENYLATE-KINASE-RXN
BioPath Reaction: RXN01182
MetaNetX (MNX) Equation: MNXR68634
RHEA: 23100;23101;23102;23103
KEGG Reaction: R01547
- ATP + DADP <-> ADP + DATP in the cytosol. Nucleoside-diphosphate kinase (ATP:dADP) (EC 2.7.4.6), encoded by PP_0849. BioCyc: META:DADPKIN-RXN
BioPath Reaction: RXN01492
MetaNetX (MNX) Equation: MNXR55765
RHEA: 27674;27675;27676;27677
KEGG Reaction: R01137
- H2O + DATP -> H+ + Diphosphate + DAMP in the cytosol. Nucleoside triphosphate pyrophosphorylase (datp) (EC 3.6.1.19), encoded by PP_1657. RHEA: 28334;28335;28336;28337
MetaNetX (MNX) Equation: MNXR3900
BioCyc: META:RXN0-384
- H2O + DAMP -> Phosphate + Deoxyadenosine in the cytosol. 5'-nucleotidase (dAMP) (EC 3.1.3.89), encoded by PP_1620. BioCyc: META:RXN-14161
BioPath Reaction: RXN00095
MetaNetX (MNX) Equation: MNXR3879
RHEA: 29371;29372;29373;29374
KEGG Reaction: R02088
- H2O + H+ + Deoxyadenosine -> Ammonium + Deoxyinosine in the cytosol. Deoxyadenosine deaminase (EC 3.5.4.4), encoded by PP_0591. MetaNetX (MNX) Equation: MNXR82107
- ADP + Glutaredoxin (reduced) -> H2O + DADP + Glutaredoxin (oxidized) in the cytosol. Ribonucleoside-diphosphate reductase (ADP) (glutaredoxin), encoded by PP_1081 or PP_5054. MetaNetX (MNX) Equation: MNXR84119
- GDP + Reduced thioredoxin -> H2O + DGDP + Oxidized thioredoxin in the cytosol. Ribonucleoside-diphosphate reductase (GDP) (EC 1.17.4.1), encoded by PP_0510 or PP_5215 or (PP_1177 and PP_1179). BioCyc: META:GDPREDUCT-RXN
MetaNetX (MNX) Equation: MNXR84120
KEGG Reaction: R02019
- ATP + DGMP <-> ADP + DGDP in the cytosol. Deoxyguanylate kinase (dGMP:ATP) (EC 2.7.4.8), encoded by PP_5296. BioCyc: META:GMKALT-RXN
BioPath Reaction: RXN01294
MetaNetX (MNX) Equation: MNXR68689
RHEA: 12697;12698;12699;12700
KEGG Reaction: R02090
- ATP + DGDP <-> ADP + DGTP in the cytosol. Nucleoside-diphosphate kinase (ATP:dGDP) (EC 2.7.4.6), encoded by PP_0849. BioCyc: META:DGDPKIN-RXN
BioPath Reaction: RXN00240
MetaNetX (MNX) Equation: MNXR69533
RHEA: 27690;27691;27692;27693
KEGG Reaction: R01857
- H2O + DGTP -> H+ + Diphosphate + DGMP in the cytosol. Nucleoside triphosphate pyrophosphorylase (dgtp) (EC 3.6.1.19), encoded by PP_1062 or PP_1348 or PP_1657. RHEA: 28362;28363;28364;28365
BioCyc: META:RXN0-385
MetaNetX (MNX) Equation: MNXR3894
KEGG Reaction: R01855
- H2O + DGMP -> Phosphate + Deoxyguanosine in the cytosol. 5'-nucleotidase (dGMP) (EC 3.1.3.89), encoded by PP_1620. BioCyc: META:RXN-14142
BioPath Reaction: RXN01381
MetaNetX (MNX) Equation: MNXR3881
RHEA: 29379;29380;29381;29382
KEGG Reaction: R01968
- H2O + DGTP -> Inorganic triphosphate + Deoxyguanosine in the cytosol. Nucleoside triphosphate tripolyhydrolase (EC 3.1.5.1), encoded by PP_2102. BioCyc: META:DGTPTRIPHYDRO-RXN
BioPath Reaction: RXN00222
MetaNetX (MNX) Equation: MNXR69563
RHEA: 15193;15194;15195;15196
KEGG Reaction: R01856
- GDP + Glutaredoxin (reduced) -> H2O + DGDP + Glutaredoxin (oxidized) in the cytosol. Ribonucleoside-diphosphate reductase (GDP) (glutaredoxin), encoded by PP_1081 or PP_5054. MetaNetX (MNX) Equation: MNXR84121
- UDP + Reduced thioredoxin -> H2O + Oxidized thioredoxin + DUDP in the cytosol. Ribonucleoside-diphosphate reductase (UDP) (EC 1.17.4.1), encoded by PP_0510 or PP_5215 or (PP_1177 and PP_1179). BioCyc: META:UDPREDUCT-RXN
MetaNetX (MNX) Equation: MNXR84124
KEGG Reaction: R02018
- UDP + Glutaredoxin (reduced) -> H2O + DUDP + Glutaredoxin (oxidized) in the cytosol. Ribonucleoside-diphosphate reductase (UDP) (glutaredoxin), encoded by PP_1081 or PP_5054. MetaNetX (MNX) Equation: MNXR84125
- ATP + Flavodoxin (reduced) - obsolete -> H2O + DATP + Flavodoxin (oxidized) - obsolete in the cytosol. Ribonucleoside-triphosphate reductase (ATP) (flavodoxin), encoded by PP_1638 or PP_4646. MetaNetX (MNX) Equation: MNXR51051
- ATP + 2 H+ + 2 Flavodoxin reduced -> H2O + DATP + 2 Flavodoxin semi oxidized in the cytosol. Ribonucleoside-triphosphate reductase (ATP) (flavodoxin), encoded by PP_1638. MetaNetX (MNX) Equation: MNXR84128
- GTP + Flavodoxin (reduced) - obsolete -> H2O + DGTP + Flavodoxin (oxidized) - obsolete in the cytosol. Ribonucleoside-triphosphate reductase (GTP) (flavodoxin), encoded by PP_1638 or PP_4646. MetaNetX (MNX) Equation: MNXR54059
- 2 H+ + GTP + 2 Flavodoxin reduced -> H2O + DGTP + 2 Flavodoxin semi oxidized in the cytosol. Ribonucleoside-triphosphate reductase (GTP) (flavodoxin), encoded by PP_1638. MetaNetX (MNX) Equation: MNXR84130

Genes: PP_0591, PP_1506, PP_0320, PP_5222, PP_4266, PP_4779, PP_0399, PP_1035, PP_3189, PP_1771, PP_0394, PP_1100, PP_5296, PP_0369, PP_0563, PP_0672, PP_0798, PP_1155, PP_1340, PP_1411, PP_1983, PP_2097, PP_2354, PP_2761, PP_3319, PP_3348, PP_3452, PP_3581, PP_3663, PP_3932, PP_4670, PP_3363, PP_5286, PP_4281, PP_0747, PP_2477, PP_2480, PP_3947, PP_4230, PP_4233, PP_3309, PP_3310, PP_4278, PP_4279, PP_2460, PP_0849, PP_4810, PP_5231, PP_1620, PP_1414, PP_4903, PP_1062, PP_1348, PP_1657, PP_5100, PP_0649, PP_3650, PP_2102, PP_3672, PP_0510, PP_5215, PP_1177, PP_1179, PP_1081, PP_5054, PP_1638, PP_4646, PP_2486, PP_5141, PP_1593, PP_0746, PP_3238, PP_4997, PP_3208, PP_5265